iCTH669 (maranasgroup/ctRBA): genome-scale metabolic model of an organism or community that the file does not name
File iCTH669_for_RBA.sbml in the GitHub repository maranasgroup/ctRBA.
This genome-scale model of Clostridium thermocellum is built upon the genome-scale model iCBI655 presented in:
Title: Development of a Genome-Scale Metabolic Model of Clostridium thermocellum and Its Applications for Integration of Multi-Omics Datasets and Computational Strain Design
Authors: Garcia, Sergio; Thompson, R. Adam; Giannone, Richard J.; Dash, Satyakam; Maranas, Costas D.; and Trinh, Cong T.
Journal: Fronteirs in Bioengineering and Biotechnology
This new model is named iCTH669, as indicated above.
KEGG genome identifier: T01933
KEGG genome name: Hungateiclostridium thermocellum DSM 1313 (Clostridium thermocellum DSM 1313)
NCBI genome accession: NC_017304

The model has 985 reactions, 883 metabolites and 690 genes. Metabolites by compartment: cytosol 799, extracellular space 84.
The model file names no subsystems; reactions are grouped by the subsystem or pathway that their identifiers have in BiGG, VMH, KEGG or MetaCyc, so a group may be only a fragment of its pathway.

Subsystems (reactions, genes):
- Reactions with no subsystem: 175, 124
- Cofactor and Prosthetic Group Biosynthesis: 76, 79
- Nucleotide Salvage Pathway: 67, 31
- Transport: 65, 95
- Cell Envelope Biosynthesis: 46, 34
- Alternate Carbon Metabolism: 29, 35
- Arginine and proline metabolism: 24, 27
- tRNA charging: 20, 21
- Pyrimidine metabolism: 18, 5
- Transport, extracellular: 18, 7
- Purine and Pyrimidine Biosynthesis: 17, 19
- Glycolysis / Gluconeogenesis: 16, 22
- Histidine metabolism: 14, 15
- Tyrosine, Tryptophan, and Phenylalanine Metabolism: 13, 18
- Valine, leucine, and isoleucine metabolism: 12, 12
- Cysteine Metabolism: 11, 14
- Thiamine metabolism: 11, 14
- Membrane Lipid Metabolism: 11, 7
- Methionine Metabolism: 10, 11
- Phenylalanine, tyrosine and tryptophan biosynthesis: 10, 12
- Biotin metabolism: 10, 6
- Purine metabolism: 8, 24
- Folate biosynthesis: 8, 4
- Threonine and Lysine Metabolism: 8, 11
- Folate Metabolism: 8, 8
- Naphthalene degradation: 8, 4
- ATP-driven transport: 8, 9
- Fructose and mannose metabolism: 7, 8
- Valine, leucine and isoleucine biosynthesis: 7, 7
- Limonene and pinene degradation: 7, 8
- Pyruvate metabolism: 6, 6
- Amino sugar and nucleotide sugar metabolism: 6, 7
- Fatty acid biosynthesis: 6, 11
- Citric Acid Cycle: 5, 7
- Alanine and Aspartate Metabolism: 5, 12
- Glycine, serine and threonine metabolism: 5, 8
- Pantothenate and CoA biosynthesis: 5, 5
- One carbon pool by folate: 5, 4
- Propanoate metabolism: 5, 13
- Pentose phosphate pathway: 5, 7
- Butanoate metabolism: 5, 7
- Phenylalanine metabolism: 5, 5
- Nicotinate and nicotinamide metabolism: 5, 4
- Peptidoglycan biosynthesis: 5, 3
- Complex Alcohol Metabolism: 5, 3
- Glutamate metabolism: 4, 23
- NAD Metabolism: 4, 5
- Glycine and Serine Metabolism: 4, 5
- Aminosugar metabolism: 4, 9
- Glycerophospholipid metabolism: 4, 3
- Glycerolipid metabolism: 4, 4
- Amino Acid Metabolism: 4, 6
- Lysine biosynthesis: 4, 5
- Valine, leucine and isoleucine degradation: 4, 3
- Peptidoglycan Metabolism: 4, 7
- Biosynthesis of steroids: 4, 5
- Anaplerotic Reactions: 3, 2
- Central Metabolism: 3, 13
- Citrate cycle (TCA cycle): 3, 5
- Galactose metabolism: 3, 3
- Cysteine and methionine metabolism: 3, 4
- Cofactor biosynthesis: Vitamin B6: 3, 3
- Terpenoid backbone biosynthesis: 3, 4
- Drug metabolism - other enzymes: 3, 3
- Transport of unknown mechanism: 3, 2
- Nucleotide Metabolism: 2, 2
- Nucleotides: 2, 3
- Pentose and glucuronate interconversions: 2, 2
- Energy Metabolism: 2, 2
- Tryptophan metabolism: 2, 1
- Porphyrin and chlorophyll metabolism: 2, 2
- Riboflavin metabolism: 2, 3
- Tyrosine metabolism: 2, 1
- Benzoate degradation: 2, 3
- Aminobenzoate degradation: 2, 5
- Vitamins and Cofactor Biosynthesis: 2, 1
- Tropane, piperidine and pyridine alkaloid biosynthesis: 2, 5
- Bisphenol degradation: 2, 4
- Cofactor biosynthesis: Thiamine (B1): 2, 5
- Lipopolysaccharide Biosynthesis / Recycling: 2, 2
- Methanogenesis: 2, 3
- Methane metabolism: 2, 2
- Starch and sucrose metabolism: 2, 3
- Glycolysis / Gluconeogenesis;Alanine and aspartate metabolism: 1, 3
- Aminosugars metabolism: 1, 1
- UREA CYCLE: 1, 3
- Nitrite metabolism: 1, 1
- Alanine, aspartate and glutamate metabolism: 1, 1
- Glyoxylate Metabolism: 1, 1
- superpathway of L-methionine biosynthesis (by sulfhydrylation): 1, 1
- Sulfur metabolism: 1, 1
- Cellulose Metabolism: 1, 1
- Methionine and cysteine metabolism: 1, 1
- N-Glycan biosynthesis: 1, 3
- Methylglyoxal Metabolism: 1, 1
- Zeatin biosynthesis: 1, 1
- Fatty acid activation: 1, 1
- Glycine, serine and threonine metabolism;Lysine biosynthesis: 1, 2
- Murein Biosynthesis: 1, 2
- Pyrimidine Biosynthesis: 1, 2
- Glyoxylate and dicarboxylate metabolism: 1, 1
- Urea cycle and metabolism of amino groups: 1, 1
- Oxidative Phosphorylation: 1, 2
- Cholesterol metabolism: 1, 1
- L-lysine biosynthesis I: 1, 1
- Urea cycle/amino group metabolism: 1, 1
- Carbohydrate Metabolism: 1, 1
- Cofactor and Prosthetic Group Biosynthesis, Pantothenate and CoA Biosynthesis: 1, 1
- Penicillin and cephalosporin biosynthesis: 1, 1
- Energy Production and Conversion: 1, 2
- Lysine degradation: 1, 1
- Sphingolipid metabolism: 1, 1
- Purine metabolism (De novo): 1, 1
- CoA Biosynthesis: 1, 1
- Tetrahydrobiopterin: 1, 1
- gallate degradation II: 1, 3
- lactose degradation II: 1, 1
- Cyanoamino acid metabolism: 1, 3
- Stilbene, coumarine and lignin biosynthesis: 1, 3
- Respiration: 1, 2
- Vitamin B12 metabolism: 1, 1
- Phenylpropanoid biosynthesis: 1, 1
- Caprolactam degradation: 1, 4
- thiazole biosynthesis II (aerobic bacteria): 1, 1
- molybdenum cofactor biosynthesis: 1, 1
- Fatty acid synthesis: 1, 2
- Geraniol degradation: 1, 1
- ribose phosphorylation: 1, 1
- Hydrogen production: 1, 8
- iron reduction and absorption: 1, 1
- Aromatic Compounds Degradation, Phenylacetyl CoA Catabolom: 1, 1
- Biosynthesis of unsaturated fatty acids: 1, 1
- Teichoic acid biosynthesis: 1, 1
- Biomass and maintenance functions: 1, 5
- sedoheptulose bisphosphate bypass: 1, 1
- Alternate Carbon and Nitrogen source, D Amino acids Metabolism: 1, 1
- Redox Metabolism: 1, 1
- Cofactor biosynthesis: Biotin biosynthesis: 1, 2
- Photosynthesis: 1, 1
- ROS Detoxification: 1, 1
- (aminomethyl)phosphonate degradation: 1, 1

Biomass reaction C. therm biomass objective function for cellulose grown cultures, protein content: 0.467783 L Alanyl tRNA c + 0.145908 L Arginyl tRNA c + 0.195193 Asn tRNAAsn c + 0.26154 L Aspartyl tRNAAsp c + 0.0594773 L Cysteinyl tRNACys c + 0.311982 L Glutamyl tRNA Glu c + 0.105122 Gln tRNAGln c + 0.60835 Glycyl tRNAGly c + 0.0546745 L Histidyl tRNAHis c + 0.392866 L Isoleucyl tRNAIle c + 0.400734 L Leucyl tRNA c + 0.374779 L Lysine tRNA Lys c + 0.100388 L Methionyl tRNA c + 0.151182 L Phenylalanyl tRNAPhe c + 0.182683 L Prolyl tRNAPro c + 0.358621 L Seryl tRNASer c + 0.26109 L Threonyl tRNAThr c + 0.0250222 L Tryptophanyl tRNATrp c + 0.136086 L Tyrosyl tRNATyr c + 0.375451 L Valyl tRNAVal c => biomass sub-pseudometabolite, protein component + 0.467783 tRNAAla_c + 0.145908 tRNAArg_c + 0.195193 tRNAAsn_c + 0.26154 tRNAAsp_c + 0.0594773 tRNACys_c + 0.311982 tRNA Glu c + 0.105122 tRNAGln_c + 0.60835 tRNAGly_c + 0.0546745 tRNAHis_c + 0.392866 tRNAIle_c + 0.400734 tRNALeu_c + 0.374779 tRNALys_c + 0.100388 tRNAMet_c + 0.151182 tRNAPhe_c + 0.182683 tRNAPro_c + 0.358621 tRNASer_c + 0.26109 tRNAThr_c + 0.0250222 tRNATrp_c + 0.136086 tRNATyr_c + 0.375451 tRNAVal_c

Biomass reaction C. therm biomass objective function for cellulose grown cultures, neucleic acid synthesis: 0.0269389 dATP_c + 0.0160814 dCTP_c + 0.0141142 dGTP_c + 0.0277426 TTP_c + 0.0422611 CTP_c + 0.0371285 GTP_c + 0.0658497 UTP_c + 0.23861 H2O_c + 0.299626 ATP_c => 0.26339 AMP_c + 0.502 H plus c + 0.502 PPi_c + biomass sub-pseudometabolite, neucleic acid component